Cardiolipin Biosynthesis CL(18:2(9Z,12Z)/20:5(5Z,8Z,11Z,14Z,17Z)/18:0/16:1(9Z)) (SMP0658386)

Organism: Rattus norvegicus
Category: Metabolite Pathway / Metabolic
Propagated by homology from SMP0218343

Summary:
Cardiolipin (CL) is an important component of the inner mitochondrial membrane where it constitutes about 20% of the total lipid composition. It is essential for the optimal function of numerous enzymes that are involved in mitochondrial energy metabolism (Wikipedia). Cardiolipin biosynthesis occurs mainly in the mitochondria, but there also exists an alternative synthesis route for CDP-diacylglycerol that takes place in the endoplasmic reticulum. This second route may supplement this pathway. All membrane-localized enzymes are coloured dark green in the image. First, dihydroxyacetone phosphate (or glycerone phosphate) from glycolysis is used by the cytosolic enzyme glycerol-3-phosphate dehydrogenase [NAD(+)] to synthesize sn-glycerol 3-phosphate. Second, the mitochondrial outer membrane enzyme glycerol-3-phosphate acyltransferase esterifies an acyl-group to the sn-1 position of sn-glycerol 3-phosphate to form 1-acyl-sn-glycerol 3-phosphate (lysophosphatidic acid or LPA). Third, the enzyme 1-acyl-sn-glycerol-3-phosphate acyltransferase converts LPA into phosphatidic acid (PA or 1,2-diacyl-sn-glycerol 3-phosphate) by esterifying an acyl-group to the sn-2 position of the glycerol backbone. PA is then transferred to the inner mitochondrial membrane to continue cardiolipin synthesis. Fourth, magnesium-dependent phosphatidate cytidylyltransferase catalyzes the conversion of PA into CDP-diacylglycerol. Fifth, CDP-diacylglycerol--glycerol-3-phosphate 3-phosphatidyltransferase synthesizes phosphatidylglycerophosphate (PGP). Sixth, phosphatidylglycerophosphatase and protein-tyrosine phosphatase dephosphorylates PGP to form phosphatidylglycerol (PG). Last, cardiolipin synthase catalyzes the synthesis of cardiolipin by transferring a phosphatidyl group from a second CDP-diacylglycerol to PG. It requires a divalent metal cation cofactor.

References:
PMID 15057822, PMID 22673903, PMID 15489334, PMID 15632090